Glutamate metabolism in an organism or community that the file does not name
Subsystem of lane121s003986_megahit (franciscozorrilla/soil_auxo), a genome-scale metabolic model of an organism or community that the file does not name. It holds 3 reactions and 4 genes.
The model file names no subsystems; reactions are grouped by the subsystem or pathway that their identifiers have in BiGG, VMH, KEGG or MetaCyc, so a group may be only a fragment of its pathway.

1. Glutaminase, EC 1.4.1.13, 1.4.7.1, 3.5.1.2, 3.5.1.38, 4.3.3.6, 6.3.4.2, 6.3.5.2, 6.3.5.4, 6.3.5.5
   L-Glutamine + H2O => L-Glutamate + Ammonium  (periplasm)
   Genes: k141_67_flag_1_multi_266_0000_len_248294_73
   Rhea 15889, 15890; KEGG R00256; MetaNetX MNXR100030

2. Glutamine synthetase, EC 6.3.1.2
   ATP + L-Glutamate + Ammonium => ADP + L-Glutamine + H+ + Phosphate  (cytosol)
   Genes: k141_74_flag_0_multi_276_0000_len_471354_140
   Rhea 16169, 16170; KEGG R00253; MetaNetX MNXR100024

3. Glutamate synthase (NADPH), EC 1.4.1.13
   2-Oxoglutarate + L-Glutamine + H+ + NADPH => 2 L-Glutamate + NADP+  (cytosol)
   Genes: k141_42_flag_0_multi_267_4685_len_96086_22 and k141_42_flag_0_multi_267_4685_len_96086_23
   Rhea 15501, 15502; KEGG R00114; MetaNetX MNXR100291